TannulataAnkara (maureencarey/paradigm): Sphingolipid metabolism
Organism: an organism or community that the file does not name
4 reactions and 1 gene.
The model file names no subsystems; reactions are grouped by the subsystem or pathway that their identifiers have in BiGG, VMH, KEGG or MetaCyc, so a group may be only a fragment of its pathway.

1. Ceramide 2 synthase  26C
   Hexacosanoyl CoA n C260CoA + Phytosphingosine => Ceramide 2 Phytosphingosinen C260 + CoA + H+  (cytosol)
   Genes: TA12945-t26_1-p1
   MetaNetX MNXR96637

2. Ceramide 1 synthase  26C
   Hexacosanoyl CoA n C260CoA + Sphinganine => Ceramide 1 Sphinganinen C260 + CoA + H+  (cytosol)
   Genes: TA12945-t26_1-p1
   MetaNetX MNXR96635

3. Ceramide 1 synthase  24C
   Sphinganine + Tetracosanoyl CoA n C240CoA => Ceramide 1 Sphinganinen C240 + CoA + H+  (cytosol)
   Genes: TA12945-t26_1-p1
   MetaNetX MNXR96634

4. Ceramide 2 synthase  24C
   Phytosphingosine + Tetracosanoyl CoA n C240CoA => Ceramide 2 Phytosphingosinen C240 + CoA + H+  (cytosol)
   Genes: TA12945-t26_1-p1
   MetaNetX MNXR96636